Nicotinate and nicotinamide metabolism in Gardnerella vaginalis
Subsystem of 2702.425 (emmamglass/bacterialvaginosis_interactions), a genome-scale metabolic model of Gardnerella vaginalis. It holds 12 reactions and 14 genes.
The model file names no subsystems; reactions are grouped by the subsystem or pathway that their identifiers have in BiGG, VMH, KEGG or MetaCyc, so a group may be only a fragment of its pathway.
The model names genes by KEGG entries, such as gvg:HMPREF0421_20594. These are probably homologs, not this organism's own genes.

1. Rxnbwi-19.X, EC 2.7.1.23
   NAD + ATP <=> NADP + ADP + H+  (cytosol)
   Genes: gvg:HMPREF0421_20594

2. NAD diphosphatase, EC 3.6.1.22, 3.6.1.9
   H2O + NAD => AMP + 2 H+ + Nicotinamide ribonucleotide  (cytosol)
   Genes: poc:NCTC13071_01717

3. Nicotinamide ribonucleotide phosphohydrolase, EC 3.1.3.5
   Nicotinamide ribonucleotide + H2O <=> Phosphate + N-Ribosylnicotinamide  (cytosol)
   Genes: bih:BIP78_1623

4. N-ribosylnicotinamide ribohydrolase, EC 3.2.2.-, 3.2.2.1
   N-Ribosylnicotinamide + H2O => beta-D-Ribofuranose + H+ + Nicotinamide  (cytosol)
   Genes: gvg:HMPREF0421_20900 or gvh:HMPREF9231_1032 or gvg:HMPREF0421_21146 or tta:Theth_1215

5. Nicotinamidase, EC 3.5.1.19, 3.5.1.4
   Nicotinamide + H2O <=> Niacin + NH3  (cytosol)
   Genes: tep:TepRe1_1603

6. Nicotinate Phosphoribosyltransferase, EC 2.4.2.11
   PPi + Nicotinate ribonucleotide <=> PRPP + Niacin  (cytosol)
   Genes: gvh:HMPREF9231_0401 or aaxa:NCTC10138_01451

7. Atp:Nicotinamide-Nucleotide Adenylyltransferase, Nucleus, EC 2.7.7.1, 2.7.7.18
   ATP + Nicotinamide ribonucleotide <=> NAD + PPi  (cytosol)
   Genes: gvh:HMPREF9231_0707 or mul:MUL_3692

8. Nicotinamide-D-ribonucleotide amidohydrolase, EC 3.5.1.42
   H2O + Nicotinamide ribonucleotide <=> NH3 + Nicotinate ribonucleotide  (cytosol)
   Genes: gvg:HMPREF0421_20869

9. Nicotinate D-ribonucleotide phosphohydrolase, EC 3.1.3.5
   H2O + Nicotinate ribonucleotide => Nicotinate D-ribonucleoside + Phosphate  (cytosol)
   Genes: bih:BIP78_1623

10. Atp:Nicotinamide-Nucleotide Adenylyltransferase, Nucleus, EC 2.7.7.1, 2.7.7.18
   ATP + Nicotinate ribonucleotide => PPi + Deamido-NAD  (cytosol)
   Genes: gvh:HMPREF9231_0707 or mul:MUL_3692

11. Nad(+) Synthase (Glutamine-Hydrolysing), EC 6.3.5.1
   Deamido-NAD + H2O + ATP + L-Glutamine => NAD + PPi + AMP + L-Glutamate + 2 H+  (cytosol)
   Genes: gvh:HMPREF9231_0920

12. Deamino-NAD+ nucleotidohydrolase, EC 3.6.1.22, 3.6.1.9
   H2O + Deamido-NAD <=> AMP + 2 H+ + Nicotinate ribonucleotide  (cytosol)
   Genes: poc:NCTC13071_01717

Genes: gvg:HMPREF0421_20594, tep:TepRe1_1603, gvg:HMPREF0421_20900, gvh:HMPREF9231_1032, gvg:HMPREF0421_21146, tta:Theth_1215, bih:BIP78_1623, gvh:HMPREF9231_0920, gvh:HMPREF9231_0707, mul:MUL_3692, gvh:HMPREF9231_0401, aaxa:NCTC10138_01451, poc:NCTC13071_01717, gvg:HMPREF0421_20869